fuc101 (y1zh2/the-GEM-of-Kosakonia): Aromatic Compound degradation
Organism: an organism or community that the file does not name
7 reactions and 1 gene.
The model file names no subsystems; reactions are grouped by the subsystem or pathway that their identifiers have in BiGG, VMH, KEGG or MetaCyc, so a group may be only a fragment of its pathway.

1. Benzyl alcohol dehydrogenase (BZALDH), EC 1.1.1.1, 1.1.1.21, 1.1.1.90
   Benzyl alcohol + NAD+ <-> Benzaldehyde + H+ + NADH  (cytosol)

2. Benzylsuccinate synthase (BZSS), EC 4.1.99.11
   Fumarate + Toluene <-> Benzylsuccinate  (cytosol)

3. Benzylsuccinate CoA-transferase (BZSCT), EC 2.8.3.15
   Benzylsuccinate + Succinyl-CoA <-> Benzylsuccinyl-CoA + Succinate  (cytosol)

4. Benzylsuccinyl-CoA dehydrogenase (BZSCD)
   Benzylsuccinyl-CoA + FAD <-> FADH2 + E-Phenylitaconyl-CoA  (cytosol)

5. Phenylitaconyl-CoA hydratase (PICH), EC 4.2.1.-
   H2O + E-Phenylitaconyl-CoA <-> (Hydroxymethylphenyl)succinyl-CoA  (cytosol)

6. 2-[hydroxy(phenyl)methyl]-succinyl-CoA dehydrogenase (HMPSCD)
   (Hydroxymethylphenyl)succinyl-CoA + NAD+ <-> H+ + NADH + O-Succinylbenzoyl-CoA  (cytosol)
   Genes: orf03940

7. P-cresol methylhydroxylase / 4-hydroxybenzyl alcohol dehydrogenase(membrane bound, enzyme) (PCMEH3pp)
   4-Hydroxy-benzyl alcohol [periplasm] + Menaquinone 8 [cytosol] -> 4-Hydroxybenzaldehyde [periplasm] + Menaquinol 8 [cytosol]